Organism: Rattus norvegicus
Category: Metabolic
Propagated by homology from PW018730

## Description
A triglyceride (TG, triacylglycerol, TAG, or triacylglyceride) is an ester derived from glycerol and three fatty acids. Triglycerides are the main constituents of body fat in humans and other animals, as well as vegetable fat. They are also present in the blood to enable the bidirectional transference of adipose fat and blood glucose from the liver, and are a major component of human skin oils (Wikipedia). De novo biosynthesis of triglycerides is also known as the phosphatidic acid pathway, and it is mainly associated with the liver and adipose tissue. All membrane-localized enzymes are coloured dark green in the image. First, dihydroxyacetone phosphate (or glycerone phosphate) from glycolysis is used by the cytosolic enzyme glycerol-3-phosphate dehydrogenase [NAD(+)] to synthesize sn-glycerol 3-phosphate. Second, the mitochondrial outer membrane enzyme glycerol-3-phosphate acyltransferase esterifies an acyl-group to the sn-1 position of sn-glycerol 3-phosphate to form 1-acyl-sn-glycerol 3-phosphate (lysophosphatidic acid or LPA). The next three steps are localized to the endoplasmic reticulum membrane. The enzyme 1-acyl-sn-glycerol-3-phosphate acyltransferase converts LPA into phosphatidic acid (1,2-diacyl-sn-glycerol 3-phosphate) by esterifying an acyl-group to the sn-2 position of the glycerol backbone. Next, magnesium-dependent phosphatidate phosphatase catalyzes the conversion of phosphatidic acid into diacylglycerol. Last, the enzyme diacylglycerol O-acyltransferase synthesizes triacylglycerol from diacylglycerol and a fatty acyl-CoA.

## Reactions and transport
1. NADH + Dihydroxyacetone phosphate + Hydrogen Ion => NAD + Glycerol 3-phosphate; catalysed by Glycerol-3-phosphate dehydrogenase [NAD(+)], cytoplasmic (Gpd1l)
2. Palmityl-CoA + Glycerol 3-phosphate => Coenzyme A + LPA(16:0/0:0); catalysed by Glycerol-3-phosphate acyltransferase 2, mitochondrial (Gpat2)
3. Transport: LPA(16:0/0:0) [Mitochondrial Outer Membrane] => LPA(16:0/0:0) [Endoplasmic Reticulum Membrane]
4. Gondoyl-CoA + LPA(16:0/0:0) => Coenzyme A + PA(16:0/20:1(11Z)); catalysed by 1-acylglycerol-3-phosphate O-acyltransferase 1
5. Water + PA(16:0/20:1(11Z)) => DG(16:0/20:1(11Z)/0:0) + Phosphate; catalysed by Lipin 2
6. DG(16:0/20:1(11Z)/0:0) + Docosanoyl-CoA => TG(16:0/20:1(11Z)/22:0) + Coenzyme A; catalysed by Diacylglycerol O-acyltransferase (Dgat1)

## Linked pathways
Glycolysis via Dihydroxyacetone phosphate

## Proteins
Glycerol-3-phosphate dehydrogenase [NAD(+)] (Gpd1l, D3ZAP9); Glycerol-3-phosphate acyltransferase 2, mitochondrial (Gpat2, D3ZI76); 1-acylglycerol-3-phosphate O-acyltransferase 1; Lipin 2; Diacylglycerol O-acyltransferase 1 (Dgat1, Q9ERM3)

## Metabolites
Coenzyme A; DG(16:0/20:1(11Z)/0:0); Dihydroxyacetone phosphate; Docosanoyl-CoA; Glycerol 3-phosphate; Gondoyl-CoA; Hydrogen Ion; LPA(16:0/0:0); NAD; NADH; PA(16:0/20:1(11Z)); Palmityl-CoA; Phosphate; TG(16:0/20:1(11Z)/22:0); Water

Pathway: De Novo Triacylglycerol Biosynthesis TG(16:0/20:1(11Z)/22:0) (SMP0089356, PW090376)